2-methylcitrate cycle I in an organism or community that the file does not name
Subsystem of HS (PaulineGHG/aucomana), a genome-scale metabolic model of an organism or community that the file does not name. It holds 5 reactions and 5 genes.

1. aconitate hydratase 2
   (2R,3S)-2-methylisocitrate <-> cis-2-methylaconitate + H2O  (cytosol)
   Genes: EcHS_A0122

2. 2-methylcitrate dehydratase
   (2S,3S)-2-methylcitrate <-> cis-2-methylaconitate + H2O  (cytosol)
   Genes: EcHS_A0399

3. methylisocitrate lyase
   (2R,3S)-2-methylisocitrate <-> succinate + pyruvate  (cytosol)
   Genes: EcHS_A0397

4. propionate--CoA ligase
   coenzyme A + propanoate + ATP -> AMP + propanoyl-CoA + diphosphate  (cytosol)
   Genes: EcHS_A0400

5. 2-methylcitrate synthase
   propanoyl-CoA + H2O + oxaloacetate <-> (2S,3S)-2-methylcitrate + coenzyme A + H+  (cytosol)
   Genes: EcHS_A0398